SRR9275357.asm1 (Gibbons-Lab/2021_microbiome_course_data): Amino acids and related molecules
Organism: an organism or community that the file does not name
17 reactions and 10 genes.
The model file names no subsystems; reactions are grouped by the subsystem or pathway that their identifiers have in BiGG, VMH, KEGG or MetaCyc, so a group may be only a fragment of its pathway.

reaction | equation | compartment | EC | gene rule | PMID
APATi: Tetrahydrodipicolinate acetyltransferase | Acetyl-CoA + H2O + 2,3,4,5-Tetrahydrodipicolinate ⇌ N Acetyl L 2 amino 6 oxopimelate + CoA | cytosol | 2.3.1.-, 2.3.1.89 | - | -
APTA1i: Acetyl L L diaminopimelate aminotransferase | N Acetyl L 2 amino 6 oxopimelate + L-Glutamate → N6 Acetyl LL 2 6 diaminopimelate + 2-Oxoglutarate | cytosol | - | k141_14_4 | -
ADPDA: N6 acetyl LL 2 6 diaminoheptanedioate amidohydrolase | N6 Acetyl LL 2 6 diaminopimelate + H2O ⇌ LL-2,6-Diaminoheptanedioate + Acetate | cytosol | - | - | -
DHAD3: Dihydroxy acid dehydratase  2 3 dihydroxy 3 methylpentanoate | (R)-2,3-Dihydroxy-3-methylpentanoate → R 2 Oxo 3 methylpentanoate + H2O | cytosol | - | k141_36_70 | -
ILEDHr: Isoleucine dehydrogenase | H2O + L-Isoleucine + NAD+ ⇌ R 2 Oxo 3 methylpentanoate + H+ + NADH + Ammonium | cytosol | 1.4.1.20, 1.4.1.9 | - | -
FGLU_1: Formimidoylglutamase | N-Formimidoyl-L-glutamate + H2O → Formamide + L-Glutamate | cytosol | 3.5.3.8 | - | -
ORNTAC_1: Ornithine transacetylase | N2-Acetyl-L-ornithine + L-Glutamate ⇌ N-Acetyl-L-glutamate + L Ornithine | cytosol | 2.3.1.35 | k141_71_83 | -
OCBT_1: Ornithine carbamoyltransferase | Carbamoyl phosphate + L Ornithine ⇌ L-Citrulline + H+ + Phosphate | cytosol | 2.1.3.3 | k141_71_80 | -
IG3PS_1: Imidazole glycerol 3 phosphate synthase | L-Glutamine + 5-[(5-phospho-1-deoxyribulos-1-ylamino)methylideneamino]-1-(5-phosphoribosyl)imidazole-4-carboxamide → 5-Amino-1-(5-Phospho-D-ribosyl)imidazole-4-carboxamide + D-erythro-1-(Imidazol-4-yl)glycerol 3-phosphate + L-Glutamate + H+ | cytosol | 2.4.2.-, 4.1.3.- | k141_29_11 or (k141_29_11 and k141_4_31) | -
IGPDH_1: Imidazoleglycerol phosphate dehydratase | D-erythro-1-(Imidazol-4-yl)glycerol 3-phosphate → H2O + 3-(Imidazol-4-yl)-2-oxopropyl phosphate | cytosol | 4.2.1.19 | k141_4_33 | -
METSR_S1: L methionine S oxide reductase  trdrd | L Methionine S oxide + Reduced thioredoxin → H2O + L-Methionine + Oxidized thioredoxin | cytosol | 1.8.4.13, 1.8.4.14 | k141_53_55 | -
METSR_R2: L methionine R oxide  H2O2 | Hydrogen peroxide + L-Methionine → H2O + L methionine R oxide | cytosol | - | k141_53_55 | -
METSR_R1: L methionine R oxide reductase  trdrd | L methionine R oxide + Reduced thioredoxin → H2O + L-Methionine + Oxidized thioredoxin | cytosol | - | k141_53_55 | -
PRAMPC_1: Phosphoribosyl AMP cyclohydrolase | H2O + 1-(5-Phosphoribosyl)-AMP → 1-(5-Phosphoribosyl)-5-[(5-phosphoribosylamino)methylideneamino]imidazole-4-carboxamide | cytosol | 3.5.4.19 | k141_29_10 | -
SALADC2: Sulfinoalanine decarboxylase | L-Cysteate + H+ → CO2 + Taurine | cytosol | 4.1.1.15, 4.1.1.29 | - | -
SHSL3: O succinylhomoserine lyase  methanethiol | Methanethiol + O-Succinyl-L-homoserine → H+ + L-Methionine + Succinate | cytosol | 4.2.99.9 | k141_18_51 | -
TRPAS1: Tryptophanase  L cysteine | L-Cysteine + H2O → Hydrogen sulfide + Ammonium + Pyruvate | cytosol | 4.4.1.1, 4.4.1.28, 4.4.1.8 | k141_18_51 | -